One subsystem of blankName (saracardoso/Metabolic_Models), a genome-scale metabolic model of Homo sapiens: 8 reactions and 7 genes.

- L-carnitine [cytosol] + malonyl-carnitin [peroxisome] => L-carnitine [peroxisome] + malonyl-carnitin [cytosol]. MAR03027, no gene assigned. PMID 14598172, 18406340, 6361812, 8132483, 1735445, 1988962, 2351134, 2355017, 7892212. MetaNetX MNXR105420. Closed in the default model.
- L-carnitine [cytosol] + O-acetylcarnitine [peroxisome] <=> L-carnitine [peroxisome] + O-acetylcarnitine [cytosol]. MAR03029, encoded by CRAT. PMID 14598172, 1735445, 18406340, 1988962, 2351134, 2355017, 6361812, 7892212, 8132483. MetaNetX MNXR96898.
- CoA + O-acetylcarnitine <=> acetyl-CoA + L-carnitine in the peroxisome. MAR03030 (EC 2.3.1.7), encoded by CRAT. PMID 2351134, 12562770, 14598172, 2351134, 6361812, 8132483. KEGG R02396; MetaNetX MNXR96926.
- L-carnitine [cytosol] + L-octanoylcarnitine [peroxisome] <=> L-carnitine [peroxisome] + L-octanoylcarnitine [cytosol]. MAR03033, encoded by SLC25A20 or SLC25A29. PMID 14598172, 18406340, 6361812, 8132483, 1735445, 1988962, 2351134, 2355017, 7892212. MetaNetX MNXR105416.
- CoA + L-octanoylcarnitine <=> L-carnitine + octanoyl-CoA in the peroxisome. MAR03034 (EC 2.3.1.137), encoded by CROT. PMID 1735445, 1988962, 2355017, 6361812, 7892212. KEGG R03779; MetaNetX MNXR108416, MNXR96425.
- L-carnitine [cytosol] + O-propanoylcarnitine [peroxisome] <=> L-carnitine [peroxisome] + O-propanoylcarnitine [cytosol]. MAR03035, encoded by SLC25A20 or SLC25A29. MetaNetX MNXR96897.
- CoA + O-propanoylcarnitine <=> L-carnitine + propanoyl-CoA in the peroxisome. MAR03037 (EC 2.3.1.137), encoded by CRAT. PMID 2351134, 12562770. MetaNetX MNXR124918.
- CoA + malonyl-carnitin => L-carnitine + malonyl-CoA in the peroxisome. MAR03028 (EC 2.3.1.21), encoded by CPT1A or CPT1C or CPT1B. PMID 1735445, 1988962, 2355017, 6361812, 7892212. KEGG R01923; MetaNetX MNXR105343, MNXR107232. Closed in the default model.

Genes: CPT1A, CPT1C, CPT1B, CRAT, SLC25A20, SLC25A29, CROT

Subsystem: Carnitine shuttle (peroxisomal)